One subsystem of Oscillatoria-nigro-viridis (paromita98/RECONSTRUCTION-OF-GENOME-SCALE-METABOLIC-MODEL), a genome-scale metabolic model of an organism or community that the file does not name: 3 reactions and 1 gene.

1. dTTP:alpha-D-glucose-1-phosphate thymidylyltransferase, EC 2.7.7.24
   Glucose-1-phosphate + TTP <=> PPi + dTDPglucose  (cytosol)

2. dTDPglucose 4,6-hydro-lyase, EC 4.2.1.46
   dTDPglucose => H2O + dTDP-4-oxo-6-deoxy-D-glucose  (cytosol)
   Genes: NC_019729_1_2158096_2157059

3. dTDP-4-dehydro-6-deoxy-D-glucose 3,5-epimerase, EC 5.1.3.13
   dTDP-4-oxo-6-deoxy-D-glucose <=> dTDP-4-oxo-L-rhamnose  (cytosol)

Subsystem: dTDP-L-daunosamine biosynthesis